One subsystem of 1921510.0 (lanl/friendlyNets), a genome-scale metabolic model of Tardibacter chloracetimidivorans: 32 reactions and 25 genes.
The model file names no subsystems; reactions are grouped by the subsystem or pathway that their identifiers have in BiGG, VMH, KEGG or MetaCyc, so a group may be only a fragment of its pathway.

1. (3R)-3-Hydroxybutanoyl-[acyl-carrier-protein] hydro-lyase, EC 2.3.1.85, 2.3.1.86, 4.2.1.58
   (R)-3-Hydroxyoctanoyl-[acyl-carrier protein] <=> (2E)-Octenoyl-[acp] + H2O  (cytosol)
   Genes: WP_072596374.1

2. Octanoyl-[acyl-carrier protein]:malonyl-CoA C-acyltransferase(decarboxylating, oxoacyl- and enoyl-reducing), EC 1.3.1.9, 2.3.1.86
   NADH + H+ + (2E)-Octenoyl-[acp] => Octanoyl-ACP + NAD  (cytosol)
   Genes: WP_072595504.1

3. Octanoyl-[acyl-carrier protein]:malonyl-[acyl-carrier-protein] C-acyltransferase (decarboxylating), EC 2.3.1.179, 2.3.1.180, 2.3.1.41
   Octanoyl-ACP + Malonyl-acyl-carrierprotein- => CO2 + 3-oxodecanoyl-acp + ACP  (cytosol)
   Genes: WP_072598111.1

4. (3R)-3-Hydroxydecanoyl-[acyl-carrier-protein]:NADP+ oxidoreductase, EC 1.1.1.100, 2.3.1.85, 2.3.1.86
   (R)-3-Hydroxydecanoyl-[acyl-carrier protein] + NADP <=> 3-oxodecanoyl-acp + NADPH + H+  (cytosol)
   Genes: WP_072597673.1 or WP_072596274.1 or WP_072598491.1 or WP_072596736.1 or WP_072596277.1 or WP_072598109.1

5. [Acyl-carrier-protein] acetyltransferase
   hexadecanoyl-acp + CoA + H+ <=> Palmitoyl-CoA + ACP  (cytosol)
   Genes: WP_072598108.1

6. Malonyl-CoA:[acyl-carrier-protein] S-malonyltransferase, EC 2.3.1.39, 2.3.1.85, 2.3.1.86
   H+ + Malonyl-CoA + ACP <=> CoA + Malonyl-acyl-carrierprotein-  (cytosol)
   Genes: WP_072598110.1 or WP_072598108.1

7. butyryl-[acyl-carrier protein]:malonyl-[acyl-carrier-protein] C-acyltransferase (decarboxylating), EC 2.3.1.179, 2.3.1.180, 2.3.1.41
   Butyryl-ACP + Malonyl-acyl-carrierprotein- => 3-Oxohexanoyl-[acp] + CO2 + ACP  (cytosol)
   Genes: WP_072598111.1

8. (3R)-3-Hydroxyhexanoyl-[acyl-carrier-protein]:NADP+ oxidoreductase, EC 1.1.1.100, 2.3.1.85, 2.3.1.86
   D-3-Hydroxyhexanoyl-[acp] + NADP <=> NADPH + 3-Oxohexanoyl-[acp]  (cytosol)
   Genes: WP_072597673.1 or WP_072596274.1 or WP_072598491.1 or WP_072596736.1 or WP_072596277.1 or WP_072598109.1

9. acetyl-CoA:[acyl-carrier-protein] S-acetyltransferase, EC 2.3.1.179, 2.3.1.180, 2.3.1.38
   Acetyl-CoA + ACP <=> CoA + Acetyl-ACP  (cytosol)
   Genes: WP_072598110.1

10. Acyl-[acyl-carrier-protein]:malonyl-[acyl-carrier-protein] C-acyltransferase (decarboxylating), EC 2.3.1.179, 2.3.1.180, 2.3.1.41
   Acetyl-ACP + Malonyl-acyl-carrierprotein- => CO2 + Acetoacetyl-ACP + ACP  (cytosol)
   Genes: WP_072598111.1

11. (3R)-3-Hydroxybutanoyl-[acyl-carrier protein]:NADP+ oxidoreductase, EC 1.1.1.100, 2.3.1.85, 2.3.1.86
   NADP + (R)-3-Hydroxybutanoyl-[acyl-carrier protein] <=> NADPH + Acetoacetyl-ACP  (cytosol)
   Genes: WP_072597673.1 or WP_072596274.1 or WP_072598491.1 or WP_072596736.1 or WP_072596277.1 or WP_072598109.1

12. hexanoyl-[acyl-carrier protein]:malonyl-[acyl-carrier-protein] C-acyltransferase (decarboxylating), EC 2.3.1.179, 2.3.1.180, 2.3.1.41
   Hexanoyl-ACP + H+ + Malonyl-acyl-carrierprotein- => 3-oxooctanoyl-acp + CO2 + ACP  (cytosol)
   Genes: WP_072598111.1

13. (3R)-3-Hydroxyoctanoyl-[acyl-carrier-protein]:NADP+ oxidoreductase, EC 1.1.1.100, 2.3.1.85, 2.3.1.86
   NADP + (R)-3-Hydroxyoctanoyl-[acyl-carrier protein] <=> NADPH + H+ + 3-oxooctanoyl-acp  (cytosol)
   Genes: WP_072597673.1 or WP_072596274.1 or WP_072598491.1 or WP_072596736.1 or WP_072596277.1 or WP_072598109.1

14. FabH, EC 2.3.1.180
   Acetyl-CoA + Malonyl-acyl-carrierprotein- => Acetoacetyl-ACP + CoA + CO2  (cytosol)
   Genes: WP_072596817.1

15. Decanoyl-[acyl-carrier protein]:malonyl-[acyl-carrier-protein] C-acyltransferase (decarboxylating), EC 2.3.1.179, 2.3.1.180, 2.3.1.41
   Decanoyl-ACP + Malonyl-acyl-carrierprotein- => 3-oxododecanoyl-acp + CO2 + ACP  (cytosol)
   Genes: WP_072598111.1

16. (3R)-3-Hydroxydodecanoyl-[acyl-carrier-protein]:NADP+ oxidoreductase, EC 1.1.1.100, 2.3.1.85, 2.3.1.86
   D-3-Hydroxydodecanoyl-[acp] + NADP <=> NADPH + 3-oxododecanoyl-acp  (cytosol)
   Genes: WP_072597673.1 or WP_072596274.1 or WP_072598491.1 or WP_072596736.1 or WP_072596277.1 or WP_072598109.1

17. dodecanoyl-[acyl-carrier-protein]:malonyl-[acyl-carrier-protein] C-acyltransferase (decarboxylating), EC 2.3.1.179, 2.3.1.180, 2.3.1.41
   Dodecanoyl-ACP + Malonyl-acyl-carrierprotein- => 3-oxotetradecanoyl-acp + CO2 + ACP  (cytosol)
   Genes: WP_072598111.1

18. (3R)-3-Hydroxytetradecanoyl-[acyl-carrier-protein]:NADP+ oxidoreductase, EC 1.1.1.100, 2.3.1.85, 2.3.1.86
   HMA + NADP <=> NADPH + 3-oxotetradecanoyl-acp  (cytosol)
   Genes: WP_072597673.1 or WP_072596274.1 or WP_072598491.1 or WP_072596736.1 or WP_072596277.1 or WP_072598109.1

19. Tetradecanoyl-[acyl-carrier protein]:malonyl-[acyl-carrier-protein] C-acyltransferase (decarboxylating), EC 2.3.1.179, 2.3.1.180, 2.3.1.41
   Myristoyl-ACP + Malonyl-acyl-carrierprotein- => CO2 + 3-oxohexadecanoyl-acp + ACP  (cytosol)
   Genes: WP_072598111.1

20. (3R)-3-Hydroxypalmitoyl-[acyl-carrier-protein]:NADP+ oxidoreductase, EC 1.1.1.100, 2.3.1.85, 2.3.1.86
   R-3-hydroxypalmitoyl-acyl-carrierprotein- + NADP <=> 3-oxohexadecanoyl-acp + NADPH  (cytosol)
   Genes: WP_072597673.1 or WP_072596274.1 or WP_072598491.1 or WP_072596736.1 or WP_072596277.1 or WP_072598109.1

21. (3R)-3-Hydroxybutanoyl-[acyl-carrier-protein] hydro-lyase, EC 4.2.1.58
   (R)-3-Hydroxybutanoyl-[acyl-carrier protein] <=> But-2-enoyl-[acyl-carrier protein] + H2O  (cytosol)
   Genes: WP_072596374.1

22. Butyryl-[acyl-carrier protein]:malonyl-CoA C-acyltransferase(decarboxylating, oxoacyl- and enoyl-reducing), EC 1.3.1.9, 2.3.1.86
   NADH + 2 H+ + But-2-enoyl-[acyl-carrier protein] => NAD + Butyryl-ACP  (cytosol)
   Genes: WP_072595504.1

23. Decanoyl-[acyl-carrier protein]:malonyl-CoA C-acyltransferase(decarboxylating, oxoacyl- and enoyl-reducing), EC 1.3.1.9, 2.3.1.86
   (2E)-Decenoyl-[acp] + NADH + 2 H+ => NAD + Decanoyl-ACP  (cytosol)
   Genes: WP_072595504.1

24. (3R)-3-Hydroxybutanoyl-[acyl-carrier-protein] hydro-lyase, EC 2.3.1.85, 2.3.1.86, 4.2.1.58
   D-3-Hydroxyhexanoyl-[acp] <=> (2E)-Hexenoyl-[acp] + H2O  (cytosol)
   Genes: WP_072596374.1

25. Hexanoyl-[acyl-carrier protein]:malonyl-CoA C-acyltransferase(decarboxylating, oxoacyl- and enoyl-reducing), EC 1.3.1.9, 2.3.1.86
   NADH + H+ + (2E)-Hexenoyl-[acp] => NAD + Hexanoyl-ACP  (cytosol)
   Genes: WP_072595504.1

26. Palmitate:CoA ligase (AMP-forming), EC 6.2.1.3
   Palmitate + ATP + CoA => PPi + AMP + H+ + Palmitoyl-CoA  (cytosol)
   Genes: WP_072598446.1 or WP_072598128.1 or WP_226998452.1 or WP_072598004.1 or WP_072597593.1 or WP_072597713.1 or WP_072597714.1 or WP_237267757.1 or WP_072596207.1 or WP_072596720.1 or WP_072597452.1

27. (3R)-3-Hydroxybutanoyl-[acyl-carrier-protein] hydro-lyase, EC 2.3.1.85, 2.3.1.86, 4.2.1.58
   D-3-Hydroxydodecanoyl-[acp] <=> H2O + (2E)-Dodecenoyl-[acp]  (cytosol)
   Genes: WP_072596374.1

28. Dodecanoyl-[acyl-carrier protein]:malonyl-CoA C-acyltransferase(decarboxylating, oxoacyl- and enoyl-reducing), EC 1.3.1.9, 2.3.1.86
   (2E)-Dodecenoyl-[acp] + NADH + 2 H+ => Dodecanoyl-ACP + NAD  (cytosol)
   Genes: WP_072595504.1

29. Acetyl-CoA:carbon-dioxide ligase (ADP-forming), EC 6.4.1.2
   ATP + Acetyl-CoA + H2CO3 => ADP + Phosphate + H+ + Malonyl-CoA  (cytosol)
   Genes: WP_072598466.1 or WP_072597212.1

30. Tetradecanoyl-[acyl-carrier protein]:malonyl-CoA C-acyltransferase(decarboxylating, oxoacyl- and enoyl-reducing), EC 1.3.1.9, 2.3.1.86
   (2E)-Tetradecenoyl-[acp] + NADH + 2 H+ => NAD + Myristoyl-ACP  (cytosol)
   Genes: WP_072595504.1

31. (3R)-3-Hydroxypalmitoyl-[acyl-carrier-protein] hydro-lyase, EC 2.3.1.85, 2.3.1.86, 4.2.1.61
   R-3-hydroxypalmitoyl-acyl-carrierprotein- <=> H2O + (2E)-Hexadecenoyl-[acp]  (cytosol)
   Genes: WP_072596374.1

32. Hexadecanoyl-[acyl-carrier protein]:malonyl-CoA C-acyltransferase(decarboxylating, oxoacyl- and enoyl-reducing), EC 1.3.1.9, 2.3.1.86
   (2E)-Hexadecenoyl-[acp] + NADH + H+ => NAD + hexadecanoyl-acp  (cytosol)
   Genes: WP_072595504.1

Subsystem: Fatty acid biosynthesis